177416.18 (emmamglass/PATHGENN): Ascorbate and aldarate metabolism
Organism: Francisella tularensis subsp. tularensis SCHU S4
3 reactions and 3 genes.
The model file names no subsystems; reactions are grouped by the subsystem or pathway that their identifiers have in BiGG, VMH, KEGG or MetaCyc, so a group may be only a fragment of its pathway.
The model names genes by KEGG entries, such as gmr:GmarT_39380. These are probably homologs, not this organism's own genes.

reaction | equation | compartment | EC | gene rule | PMID
rxn32924_c: L-Gulono-1,4-lactone lactonohydrolase | L-Gulonolactone + H2O <-> Gulonate + H+ | cytosol | 3.1.1.17, 3.1.1.25 | gmr:GmarT_39380 | -
rxn07492_c: L-ascorbate 6-phosphate lactonase | L-Ascorbate 6-phosphate + H2O <-> 3-keto-L-gulonate-6-phosphate | cytosol | 3.1.1.- | aar:Acear_0951 | -
rxn02122_c: D-Glucuronolactone:NAD+ oxidoreductase | Glucurone + 2 H2O + NAD <-> D-Glucarate + NADH + 3 H+ | cytosol | 1.2.1.3 | ftu:FTT_0552 | -